SRR9205770.asm1 (Gibbons-Lab/2021_microbiome_course_data): Pyrimidine metabolism
Organism: an organism or community that the file does not name
20 reactions and 8 genes.
The model file names no subsystems; reactions are grouped by the subsystem or pathway that their identifiers have in BiGG, VMH, KEGG or MetaCyc, so a group may be only a fragment of its pathway.

- Cytidine + DATP → CMP + DADP + H+ in the cytosol. DATP:cytidine 5'-phosphotransferase (EC 2.7.1.48), encoded by k141_98_8. KEGG R01548; MetaNetX MNXR97172.
- DATP + Uridine → DADP + H+ + UMP in the cytosol. DATP:uridine 5'-phosphotransferase (EC 2.7.1.48), encoded by k141_98_8. KEGG R01549; MetaNetX MNXR97177.
- DCMP + H2O + H+ → DUMP + Ammonium in the cytosol. DCMP deaminase (EC 3.5.4.12), encoded by k141_114_59 or k141_61_15. Rhea 22924, 22925; KEGG R01663; MetaNetX MNXR97185.
- Cytidine + DGTP → CMP + DGDP + H+ in the cytosol. DGTP:cytidine 5'-phosphotransferase (EC 2.7.1.48), encoded by k141_98_8. KEGG R02091; MetaNetX MNXR97326.
- DGTP + Uridine → DGDP + H+ + UMP in the cytosol. DGTP:uridine 5'-phosphotransferase (EC 2.7.1.48), encoded by k141_98_8. KEGG R01880; MetaNetX MNXR97351.
- 5,6-dihydrouracil + H2O → N-Carbamoyl-beta-alanine + H+ in the cytosol. Dihydropyrimidinase (EC 3.5.2.2), encoded by k141_114_21. Rhea 16121, 16122; KEGG R02269; MetaNetX MNXR97432.
- N-Carbamoyl-beta-alanine + H2O + 2 H+ → Beta-Alanine + CO2 + Ammonium in the cytosol. Beta-ureidopropionase (EC 3.5.1.6), encoded by k141_105_333. Rhea 11184, 11185; KEGG R00905; MetaNetX MNXR96347.
- Cytidine + DTTP → CMP + DTDP + H+ in the cytosol. DTTP:cytidine 5'-phosphotransferase (EC 2.7.1.48), encoded by k141_98_8. KEGG R02096; MetaNetX MNXR97808.
- DTTP + Uridine → DTDP + H+ + UMP in the cytosol. DTTP:uridine 5'-phosphotransferase (EC 2.7.1.48), encoded by k141_98_8. KEGG R02097; MetaNetX MNXR97811.
- CTP + Reduced FMN → DCTP + FMN C17H19N4O9P + H2O in the cytosol. RNTR3_2, encoded by k141_110_19.
- Cytidine + DCTP → CMP + DCDP + H+ in the cytosol. DCTP:cytidine 5'-phosphotransferase (EC 2.7.1.48), encoded by k141_98_8. KEGG R02371; MetaNetX MNXR97200.
- DCTP + Uridine → DCDP + H+ + UMP in the cytosol. DCTP:uridine 5'-phosphotransferase (EC 2.7.1.48), encoded by k141_98_8. KEGG R02327; MetaNetX MNXR97206.
- Reduced FMN + UTP → DUTP + FMN C17H19N4O9P + H2O in the cytosol. RNTR4_2, encoded by k141_110_19.
- Cytidine + DUTP ⇌ CMP + DUDP + H+ in the cytosol. DUTP:cytidine 5'-phosphotransferase (EC 2.7.1.48), encoded by k141_98_8. KEGG R02372; MetaNetX MNXR97821.
- DUTP + Uridine → DUDP + H+ + UMP in the cytosol. DUTP:uridine 5'-phosphotransferase (EC 2.7.1.48), encoded by k141_98_8. KEGG R02332; MetaNetX MNXR97823.
- Cytidine + UTP → CMP + H+ + UDP in the cytosol. UTP:cytidine 5'-phosphotransferase (EC 2.7.1.48), encoded by k141_98_8. KEGG R00516; MetaNetX MNXR105173.
- Uridine + UTP → H+ + UDP + UMP in the cytosol. UTP:uridine 5'-phosphotransferase (EC 2.7.1.48), encoded by k141_98_8. KEGG R00967; MetaNetX MNXR105177.
- Cytidine + ITP → CMP + H+ + IDP in the cytosol. ITP:cytidine 5'-phosphotransferase (EC 2.7.1.48), encoded by k141_85_32 or k141_98_8. KEGG R00962; MetaNetX MNXR100885.
- H+ + IDP + Phosphoenolpyruvate → ITP + Pyruvate in the cytosol. Pyruvate kinase(5) (EC 2.7.1.40), encoded by k141_41_21. KEGG R00724; MetaNetX MNXR103374.
- ITP + Uridine → H+ + IDP + UMP in the cytosol. Uridine kinase (ITP:Uridine) (EC 2.7.1.48), encoded by k141_85_32 or k141_98_8. KEGG R00970; MetaNetX MNXR105164.